Selenocompound metabolism in Mycobacterium bovis (strain BCG / Tokyo 172 / ATCC 35737 / TMC 1019)
Subsystem of Path2Models BMID000000141643, a genome-scale metabolic model of Mycobacterium bovis (strain BCG / Tokyo 172 / ATCC 35737 / TMC 1019). It holds 11 reactions and 12 genes.
The model assigns no subsystems; reactions are grouped by the KEGG pathway of their KEGG reaction, so a group may be only a fragment of its pathway. Arrows are two-way because the pipeline did not curate directions.

1. Hydrogen selenide:NADP+ oxidoreductase (MNXR15372_i), EC 1.8.1.2, 1.8.1.9
   2 H(+) + 3 H2O + 3 NADP(+) + hydrogen selenide <-> 5 H(+) + selenous acid + 3 NADPH  (intracellular)
   Genes: JTY_3973

2. R09367 (MNXR61124_i)
   H(+) + selenous acid + 4 glutathione <-> glutathione disulfide(2-) + 3 H2O + selenodiglutathione(2-)  (intracellular)

3. L-selenocysteine selenide-lyase (L-alanine-forming) (MNXR57189_i), EC 4.4.1.16
   H(+) + L-alanine zwitterion + an oxidized electron acceptor + hydrogen selenide <-> AH2 + L-selenocysteine zwitterion  (intracellular)
   Genes: JTY_1500

4. O-phosphorylhomoserine:selenocysteine Se-(3-amino-3-carboxypropyl)transferase (MNXR15849_i), EC 2.5.1.-, 2.5.1.48
   H(+) + O-phosphonato-L-homoserine(2-) + L-selenocysteine zwitterion <-> H(+) + L-selenocystathionine + phosphate  (intracellular)
   Genes: JTY_1110

5. O4-succinyl-L-homoserine:L-selenocysteine Se-(3-amino-3-carboxypropyl)transferase (MNXR11613_i), EC 2.5.1.48
   H(+) + L-selenocystathionine + succinate(2-) <-> L-selenocysteine zwitterion + O-succinyl-L-homoserinate(1-)  (intracellular)
   Genes: JTY_1110

6. Selenocystathionine L-homocysteine-lyase (deaminating) (MNXR15847_i), EC 4.4.1.8
   2 H(+) + NH4(+) + pyruvate + selenohomocysteine <-> 2 H(+) + L-selenocystathionine + H2O  (intracellular)
   Genes: JTY_0077 or JTY_2304

7. ATP:selenate adenylyltransferase (MNXR55908_i), EC 2.7.7.4
   2 H(+) + selenic acid + ATP <-> 2 H(+) + diphosphate(3-) + adenosine 5'-phosphoselenate  (intracellular)
   Genes: JTY_1319 or JTY_1320 or MetaCyc_GHDN_1335_MONOMER

8. Selenomethionine:tRNAMet ligase (AMP-forming) (MNXR59708_i), EC 6.1.1.10
   diphosphate(3-) + AMP + Sem-tRNA(Met) <-> L-selenomethionine + ATP + tRNA(Met)  (intracellular)
   Genes: JTY_1036

9. 5-methyltetrahydropteroyltri-L-glutamate:L-selenohomocysteine Se-methyltransferase (MNXR61122_i), EC 2.1.1.13, 2.1.1.14
   5 H(+) + L-selenomethionine + tetrahydropteroyltri-L-glutamate(4-) <-> 5 H(+) + selenohomocysteine + 5-methyltetrahydropteroyltri-L-glutamate(4-)  (intracellular)
   Genes: JTY_1167 or JTY_2135 or MetaCyc_GHDN_1183_MONOMER

10. Se-methyl-L-selenocysteine methaneselenol-lyase (deaminating; pyruvate-forming) (MNXR61123_i), EC 4.4.1.16
   H2O + Se-methyl-L-selenocysteine zwitterion <-> NH4(+) + pyruvate + methylselenol  (intracellular)
   Genes: JTY_1500

11. methaneselenol:NADP+ oxidoreductase (MNXR61128_i), EC 1.8.1.9
   2 H2O + 2 NADP(+) + methylselenol <-> 2 H(+) + Methylselenic acid + 2 NADPH  (intracellular)
   Genes: JTY_3973

Genes: JTY_3973, JTY_1036, JTY_1110, JTY_1500, JTY_1319, JTY_1320, MetaCyc_GHDN_1335_MONOMER, JTY_0077, JTY_2304, JTY_1167, JTY_2135, MetaCyc_GHDN_1183_MONOMER